Cardiolipin Biosynthesis CL(16:0/18:1(11Z)/22:5(7Z,10Z,13Z,16Z,19Z)/22:5(7Z,10Z,13Z,16Z,19Z)) (SMP0077397, PW078413)

Organism: Bos taurus
Category: Metabolic

Description
Cardiolipin (CL) is an important component of the inner mitochondrial membrane where it constitutes about 20% of the total lipid composition. It is essential for the optimal function of numerous enzymes that are involved in mitochondrial energy metabolism. (Wikipedia) Cardiolipin biosynthesis occurs mainly in the mitochondria, but there also exists an alternative synthesis route for CDP-diacylglycerol that takes place in the endoplasmic reticulum. This second route may supplement this pathway. All membrane-localized enzymes are coloured dark green in the image. First, dihydroxyacetone phosphate (or glycerone phosphate) from glycolysis is used by the cytosolic enzyme glycerol-3-phosphate dehydrogenase [NAD(+)] to synthesize sn-glycerol 3-phosphate. Second, the mitochondrial outer membrane enzyme glycerol-3-phosphate acyltransferase esterifies an acyl-group to the sn-1 position of sn-glycerol 3-phosphate to form 1-acyl-sn-glycerol 3-phosphate (lysophosphatidic acid or LPA). Third, the enzyme 1-acyl-sn-glycerol-3-phosphate acyltransferase converts LPA into phosphatidic acid (PA or 1,2-diacyl-sn-glycerol 3-phosphate) by esterifying an acyl-group to the sn-2 position of the glycerol backbone. PA is then transferred to the inner mitochondrial membrane to continue cardiolipin synthesis. Fourth, magnesium-dependent phosphatidate cytidylyltransferase catalyzes the conversion of PA into CDP-diacylglycerol. Fifth, CDP-diacylglycerol--glycerol-3-phosphate 3-phosphatidyltransferase synthesizes phosphatidylglycerophosphate (PGP). Sixth, phosphatidylglycerophosphatase and protein-tyrosine phosphatase dephosphorylates PGP to form phosphatidylglycerol (PG). Last, cardiolipin synthase catalyzes the synthesis of cardiolipin by transferring a phosphatidyl group from a second CDP-diacylglycerol to PG. It requires a divalent metal cation cofactor.

Reactions and transport
1. NADH + Dihydroxyacetone phosphate + Hydrogen Ion => NAD + Glycerol 3-phosphate; catalysed by Glycerol-3-phosphate dehydrogenase [NAD(+)], cytoplasmic (GPD1)
2. Palmityl-CoA + Glycerol 3-phosphate => Coenzyme A + LPA(16:0/0:0); catalysed by Dihydroxyacetone phosphate acyltransferase (GNPAT)
3. LPA(16:0/0:0) + cis-Vaccenoyl-CoA => Coenzyme A + PA(16:0/18:1(11Z)); catalysed by 1-acyl-sn-glycerol-3-phosphate acyltransferase delta (AGPAT4)
4. Transport: PA(16:0/18:1(11Z)) [Mitochondrial Outer Membrane] => PA(16:0/18:1(11Z)) [Mitochondrial Inner Membrane]
5. Cytidine triphosphate + PA(16:0/18:1(11Z)) => CDP-DG(16:0/18:1(11Z)) + Pyrophosphate; catalysed by Phosphatidate cytidylyltransferase 2 (CDS2); EC 2.7.7.41
6. CDP-DG(16:0/18:1(11Z)) + Glycerol 3-phosphate => Cytidine monophosphate + PGP(16:0/18:1(11Z)); catalysed by CDP-diacylglycerol--glycerol-3-phosphate 3-phosphatidyltransferase, mitochondrial (PGS1); EC 2.7.8.5
7. Water + PGP(16:0/18:1(11Z)) => PG(16:0/18:1(11Z)) + Phosphate; catalysed by Protein tyrosine phosphatase, mitochondrial 1 (PTPMT1)
8. CDP-DG(22:5(7Z,10Z,13Z,16Z,19Z)/22:5(7Z,10Z,13Z,16Z,19Z)) + PG(16:0/18:1(11Z)) => Cytidine monophosphate + CL(16:0/18:1(11Z)/22:5(7Z,10Z,13Z,16Z,19Z)/22:5(7Z,10Z,13Z,16Z,19Z)); catalysed by CRLS1 protein (CRLS1)

Linked pathways
Glycolysis via Dihydroxyacetone phosphate

Proteins
Glycerol-3-phosphate dehydrogenase [NAD(+)], cytoplasmic (GPD1, Q5EA88); Phosphatidate cytidylyltransferase 2 (CDS2, A0JNC1); Dihydroxyacetone phosphate acyltransferase (GNPAT, A4IF87); CDP-diacylglycerol--glycerol-3-phosphate 3-phosphatidyltransferase, mitochondrial (PGS1, Q2KJ28); CRLS1 protein (CRLS1, A5PJS7); Protein tyrosine phosphatase, mitochondrial 1 (PTPMT1, Q2NKZ7); 1-acyl-sn-glycerol-3-phosphate acyltransferase delta (AGPAT4, Q5E9R2)

Metabolites
CDP-DG(16:0/18:1(11Z)); CDP-DG(22:5(7Z,10Z,13Z,16Z,19Z)/22:5(7Z,10Z,13Z,16Z,19Z)); CL(16:0/18:1(11Z)/22:5(7Z,10Z,13Z,16Z,19Z)/22:5(7Z,10Z,13Z,16Z,19Z)); Coenzyme A; Cytidine monophosphate; Cytidine triphosphate; Dihydroxyacetone phosphate; Glycerol 3-phosphate; Hydrogen Ion; LPA(16:0/0:0); NAD; NADH; PA(16:0/18:1(11Z)); PG(16:0/18:1(11Z)); PGP(16:0/18:1(11Z)); Palmityl-CoA; Phosphate; Pyrophosphate; Water; cis-Vaccenoyl-CoA